1950508.0 (lanl/friendlyNets): Glycerolipid metabolism
Organism: Bacteroidales bacterium UBA3742
3 reactions and 6 genes.
The model file names no subsystems; reactions are grouped by the subsystem or pathway that their identifiers have in BiGG, VMH, KEGG or MetaCyc, so a group may be only a fragment of its pathway.

- ATP + Glycerol → ADP + H+ + Glycerol-3-phosphate in the cytosol. ATP:glycerol 3-phosphotransferase (EC 2.7.1.30), encoded by MDA3823571.1.
- NAD + Glycerol ⇌ NADH + H+ + D-Glyceraldehyde in the cytosol. Glycerol:NAD+ oxidoreductase (EC 1.1.1.-, 1.1.1.1, 1.1.1.21), encoded by MDA3821900.1 or MDA3821302.1 or MDA3823332.1 or MDA3824282.1.
- H2O + NAD + D-Glyceraldehyde → Glycerate + NADH + 2 H+ in the cytosol. D-Glyceraldehyde:NAD+ oxidoreductase (EC 1.2.1.3), encoded by MDA3824290.1.

Genes: MDA3823571.1, MDA3821900.1, MDA3821302.1, MDA3823332.1, MDA3824282.1, MDA3824290.1